One subsystem of Path2Models BMID000000140379, a genome-scale metabolic model of Bacillus subtilis (strain BSn5): 15 reactions and 25 genes.
The model assigns no subsystems; reactions are grouped by the KEGG pathway of their KEGG reaction, so a group may be only a fragment of its pathway. Arrows are two-way because the pipeline did not curate directions.

- acetate + L-cysteine zwitterion <=> O-acetyl-L-serine zwitterion + hydrogen sulfide in the intracellular. O3-acetyl-L-serine:hydrogen-sulfide 2-amino-2-carboxyethyltransferase (EC 2.5.1.47, 2.5.1.49, 2.5.1.65, 4.2.99.8), encoded by BSn5_04415 or BSn5_05835 or BSn5_11935 or MetaCyc_GHCY_1161_MONOMER or MetaCyc_GHCY_2419_MONOMER.
- CoA + O-acetyl-L-serine zwitterion <=> acetyl-CoA(4-) + L-serine in the intracellular. acetyl-CoA:L-serine O-acetyltransferase (EC 2.3.1.30), encoded by BSn5_12040 or MetaCyc_GHCY_2446_MONOMER.
- O-succinyl-L-homoserinate(1-) + hydrogen sulfide <=> homocysteine zwitterion + succinate(2-) in the intracellular. O4-succinyl-L-homoserine:hydrogen sulfide S-(3-amino-3-carboxypropyl)transferase (EC 2.5.1.-, 2.5.1.48, 4.2.99.9), encoded by BSn5_17860.
- 3 H2O + 3 NADP(+) + hydrogen sulfide <=> 3 H(+) + 3 NADPH + HSO(3)(-) in the intracellular. hydrogen-sulfide:NADP+ oxidoreductase (EC 1.8.1.2, 1.8.2.2), encoded by BSn5_07635 or BSn5_07640 or MetaCyc_GHCY_1550_MONOMER.
- H(+) + thioredoxin disulfide + adenosine 3',5'-bisphosphate + HSO(3)(-) <=> thioredoxin + 3'-phosphoadenosine-5'-phosphosulfate in the intracellular. adenosine 3',5'-bisphosphate,sulfite:oxidized-thioredoxin oxidoreductase (3'-phosphoadenosine-5'-phosphosulfate -forming) (EC 1.8.4.8), encoded by BSn5_17360 or BSn5_19895 or MetaCyc_GHCY_1550_MONOMER or MetaCyc_GHCY_4059_MONOMER.
- H(+) + 3'-phosphoadenosine-5'-phosphosulfate + ADP <=> adenosine 5'-phosphosulfate + ATP in the intracellular. ATP:adenylylsulfate 3'-phosphotransferase (EC 2.7.1.25), encoded by BSn5_17350 or BSn5_19910 or MetaCyc_GHCY_3553_MONOMER or MetaCyc_GHCY_4062_MONOMER.
- H(+) + ATP + sulfate <=> diphosphate(3-) + adenosine 5'-phosphosulfate in the intracellular. ATP:sulfate adenylyltransferase (EC 2.7.7.4), encoded by BSn5_17355 or BSn5_19905 or MetaCyc_GHCY_3554_MONOMER or MetaCyc_GHCY_4061_MONOMER.
- H2O + 3'-phosphoadenosine-5'-phosphosulfate <=> adenosine 5'-phosphosulfate + phosphate in the intracellular. 3'-Phospho-5'-adenylyl sulfate 3'-phosphohydrolase (EC 3.1.3.7), encoded by BSn5_17350 or BSn5_19910.
- H(+) + sulfate + ADP <=> adenosine 5'-phosphosulfate + phosphate in the intracellular. ADP:sulfate adenylyltransferase (EC 2.7.7.5), encoded by BSn5_17355 or BSn5_19905.
- H2O + adenosine 5'-phosphosulfate <=> 2 H(+) + AMP + sulfate in the intracellular. Adenylylsulfate sulfohydrolase (EC 3.6.2.1), encoded by BSn5_17355 or BSn5_19905.
- H2O + dioxygen + HSO(3)(-) <=> H(+) + hydrogen peroxide + sulfate in the intracellular. Sulfite:oxygen oxidoreductase (EC 1.8.3.1), encoded by MetaCyc_GHCY_1403_MONOMER.
- 8 H(+) + 3 reduced ferredoxin + HSO(3)(-) <=> 3 oxidized ferredoxin + 3 H2O + hydrogen sulfide in the intracellular. Hydrogen-sulfide:ferredoxin oxidoreductase (EC 1.8.7.1), encoded by BSn5_07635 or BSn5_07640 or MetaCyc_GHCY_1550_MONOMER.
- 3 H2O + hydrogen sulfide + an oxidized electron acceptor <=> 6 H(+) + AH2 + HSO(3)(-) in the intracellular. hydrogen-sulfide:acceptor oxidoreductase (EC 1.8.99.1), encoded by BSn5_07635 or BSn5_07640 or MetaCyc_GHCY_1550_MONOMER.
- 2 H(+) + H2O + aldehyde + flavin mononucleotide + HSO(3)(-) <=> FMNH2 + dioxygen + an alkanesulfonate in the intracellular. alkanesulfonate, reduced-FMN:oxygen oxidoreductase (EC 1.14.14.5), encoded by MetaCyc_GHCY_3343_MONOMER.
- CoA + O-succinyl-L-homoserinate(1-) <=> L-homoserine zwitterion + succinyl-CoA(5-) in the intracellular. Succinyl-CoA:L-homoserine O-succinyltransferase (EC 2.3.1.46), encoded by BSn5_01415.

Genes: BSn5_17355, BSn5_19905, MetaCyc_GHCY_3554_MONOMER, MetaCyc_GHCY_4061_MONOMER, BSn5_17350, BSn5_19910, MetaCyc_GHCY_3553_MONOMER, MetaCyc_GHCY_4062_MONOMER, BSn5_17860, BSn5_04415, BSn5_05835, BSn5_11935, MetaCyc_GHCY_1161_MONOMER, MetaCyc_GHCY_2419_MONOMER, BSn5_12040, MetaCyc_GHCY_2446_MONOMER, BSn5_01415, BSn5_17360, BSn5_19895, MetaCyc_GHCY_1550_MONOMER, MetaCyc_GHCY_4059_MONOMER, BSn5_07635, BSn5_07640, MetaCyc_GHCY_1403_MONOMER, MetaCyc_GHCY_3343_MONOMER

Subsystem: Sulfur metabolism